One subsystem of Alcanivorax-pacificus (paromita98/RECONSTRUCTION-OF-GENOME-SCALE-METABOLIC-MODEL), a genome-scale metabolic model of Isoalcanivorax pacificus: 5 reactions and 5 genes.

reaction | equation | compartment | EC | gene rule | PMID
L-Glutamine amidohydrolase | H2O + L-Glutamine → NH3 + L-Glutamate | cytosol | 3.5.1.38, 3.5.1.2 | - | -
D-Glutamine amidohydrolase | H2O + D-Glutamine → NH3 + D-Glutamate | cytosol | 3.5.1.38, 3.5.1.2 | - | -
L-Aspartate:tRNA(Asp) ligase (AMP-forming) | ATP + L-Aspartate + tRNA(Asp) ⇌ PPi + H+ + AMP + L-Aspartyl-tRNA(Asp) | cytosol | 6.1.1.23 | NZ_CP004387_1_1410943_1412700 | -
L-Aspartate:tRNAAsn ligase (AMP-forming) | ATP + L-Aspartate + tRNA(Asn) → PPi + H+ + AMP + Asp-tRNA(Asn) | cytosol | 6.1.1.23 | NZ_CP004387_1_1410943_1412700 | -
asparaginyl-tRNA synthase (glutamine-hydrolysing) | 2 H2O + ATP + L-Glutamine + Asp-tRNA(Asn) → Phosphate + 2 H+ + ADP + L-Glutamate + L-Asparagine + tRNA(Asn) | cytosol | 6.3.5.6 | (NZ_CP004387_1_2696511_2695030 or NZ_CP004387_1_768319_766967 or NZ_CP004387_1_951571_950123) and NZ_CP004387_1_950117_948660 | -

Subsystem: L-asparagine biosynthesis III (tRNA-dependent)